One subsystem of blankName (saracardoso/Metabolic_Models), a genome-scale metabolic model of Homo sapiens: 32 reactions and 48 genes.

- isocitrate + NADP+ -> AKG + CO2 + NADPH in the peroxisome. MAR00712 (EC 1.1.1.42), encoded by IDH1 or IDH2. PMID 15173171, 10521434.
- 2 ferricytochrome B5 + NADH <-> 2 ferrocytochrome B5 + H+ + NAD+ in the cytosol. MAR03992 (EC 1.6.2.2), encoded by CYB5R4 or CYB5R3 or CYB5R1 or CYB5R2 or CYB5R5. PMID 2500149, 6841358, 7294831, 8143727.
- 3-hydroxyanthranilate + O2 -> 2-amino-3-carboxymuconate semialdehyde + H+ in the cytosol. MAR04228 (EC 1.13.11.6), encoded by HAAO. PMID 12007609.
- H2O + NAD+ -> AMP + 2 H+ + nicotinamide D-ribonucleotide in the cytosol. MAR04263 (EC 3.6.1.22), encoded by NUDT12. Closed in the default model.
- H2O + nicotinamide D-ribonucleotide -> H+ + NH3 + nicotinate ribonucleotide in the cytosol. MAR04259 (EC 3.5.1.42), no gene assigned. PMID 7021549. Closed in the default model.
- H2O + nicotinate ribonucleotide -> nicotinate D-ribonucleoside + Pi in the cytosol. MAR04252 (EC 3.1.3.5), encoded by ACP3 or NT5C2 or NT5C1A or NT5C3A or NT5C or NT5E or NT5C3B or RBAK or NT5C1B or NT5M or NT5C1B-RDH14. PMID 11690631, 17405878, 6284244, 7999131.
- ATP + nicotinate D-ribonucleoside -> ADP + H+ + nicotinate ribonucleotide in the cytosol. MAR04253, encoded by NMRK2 or NMRK1.
- H+ + nicotinate + PRPP <-> nicotinate ribonucleotide + PPi in the cytosol. MAR04254 (EC 2.4.2.11), encoded by NAPRT. PMID 17604275.
- ATP + H+ + nicotinate ribonucleotide <-> deamido-NAD + PPi in the cytosol. MAR04257 (EC 2.7.7.1, 2.7.7.18), encoded by NMNAT2 or NMNAT3 or NMNAT1.
- deamido-NAD + H2O -> AMP + 2 H+ + nicotinate ribonucleotide in the cytosol. MAR04255 (EC 3.6.1.22, 3.6.1.9), encoded by NUDT12 or ENPP3 or ENPP1. PMID 11579996, 11946484. Closed in the default model.
- ATP + deamido-NAD + glutamine + H2O -> AMP + glutamate + H+ + NAD+ + PPi in the cytosol. MAR04260 (EC 6.3.5.1), encoded by NADSYN1. PMID 11947665, 12547821, 2107886.
- ATP + deamido-NAD + NH3 -> AMP + NAD+ + PPi in the cytosol. MAR04261 (EC 6.3.5.1), encoded by NADSYN1.
- nicotinate D-ribonucleoside + Pi -> H+ + nicotinate + ribose-1-phosphate in the cytosol. MAR04662 (EC 2.4.2.1), encoded by PNP. PMID 2301, 37803.
- H+ + nicotinamide + ribose-1-phosphate <-> nicotinamide ribonucleoside + Pi in the cytosol. MAR08791 (EC 2.4.2.1), encoded by PNP.
- ATP + nicotinamide ribonucleoside -> ADP + H+ + nicotinamide D-ribonucleotide in the cytosol. MAR04265 (EC 2.7.1.22), encoded by NMRK2 or NMRK1.
- nicotinamide D-ribonucleotide + PPi <-> H+ + nicotinamide + PRPP in the cytosol. MAR04262 (EC 2.4.2.12), encoded by NAMPT. PMID 12555668, 1443581, 14612543, 4344987, 6176238.
- nicotinamide + SAM -> 1-methylnicotinamide + SAH in the cytosol. MAR07676 (EC 2.1.1.1), encoded by NNMT.
- 2 H+ + PRPP + quinolinate -> CO2 + nicotinate ribonucleotide + PPi in the cytosol. MAR04251 (EC 2.4.2.19), encoded by QPRT. PMID 17868694.
- H2O + nicotinamide D-ribonucleotide -> nicotinamide ribonucleoside + Pi in the cytosol. MAR04264 (EC 3.1.3.5), encoded by ACP3 or NT5C2 or NT5C1A or NT5C3A or NT5C or NT5E or NT5C3B or NT5C1B or NT5M or NT5C1B-RDH14. Closed in the default model.
- ATP + H+ + nicotinamide D-ribonucleotide -> NAD+ + PPi in the cytosol. Nicotinamide-Nucleotide Adenylyltransferase (EC 2.7.4.6), encoded by NMNAT2 or NMNAT3.
- ATP + H+ + nicotinamide D-ribonucleotide -> NAD+ + PPi in the mitochondria. MAR04267 (EC 2.7.7.1), encoded by NMNAT2 or NMNAT3 or NMNAT1. Closed in the default model.
- ATP + NAD+ -> ADP + H+ + NADP+ in the cytosol. MAR04269 (EC 2.7.1.23), encoded by NADK or NADK2. PMID 11594753.
- H2O + NADP+ -> NAD+ + Pi in the cytosol. MAR04270 (EC 3.1.3.2), encoded by ACP3 or ACP5 or ACP4 or ACP1 or PXYLP1 or ACP6 or ACP7. Closed in the default model.
- ATP + H+ + nicotinate ribonucleotide <-> deamido-NAD + PPi in the nucleus. MAR04276 (EC 2.7.7.1), encoded by NMNAT1.
- ATP + deamido-NAD + NH3 -> AMP + NAD+ + PPi in the nucleus. MAR04278 (EC 6.3.5.1), encoded by NADSYN1.
- H2O + NAD+ -> ADP-ribose + H+ + nicotinamide in the extracellular. MAR07142 (EC 3.2.2.5), encoded by CD38 or BST1. Closed in the default model.
- H2O + NAD+ -> ADP-ribose + H+ + nicotinamide in the cytosol. MAR07143 (EC 3.2.2.5), encoded by CD38 or BST1. Closed in the default model.
- [protein]-L-arginine + NAD+ -> [protein]-omega-N-(ADP-D-ribosyl)-L-arginine + H+ + nicotinamide in the cytosol. MAR07623 (EC 2.4.2.31), encoded by SIRT6 or ART4 or ART1 or ART3 or ART5.
- [protein]-L-arginine + H2O + NAD+ -> [protein] + H+ + N(omega)-(ADP-D-ribosyl)-L-arginine + nicotinamide in the cytosol. MAR07625 (EC 2.4.2.31), encoded by SIRT6 or ART4 or ART1 or ART3 or ART5.
- H2O + NADP+ -> ADP-ribose-2-phosphate + H+ + nicotinamide in the cytosol. MAR07627 (EC 3.2.2.5), encoded by CD38 or BST1. Closed in the default model.
- H2O + NADP+ -> ADP-ribose-2-phosphate + H+ + nicotinamide in the extracellular. MAR08788 (EC 3.2.2.5), encoded by CD38 or BST1.
- ATP + H+ + nicotinamide D-ribonucleotide -> NAD+ + PPi in the nucleus. MAR08790 (EC 2.7.7.1), encoded by NMNAT1.

Genes: IDH1, IDH2, CYB5R4, CYB5R3, CYB5R1, CYB5R2, CYB5R5, HAAO, QPRT, ACP3, NT5C2, NT5C1A, NT5C3A, NT5C, NT5E, NT5C3B, RBAK, NT5C1B, NT5M, NT5C1B-RDH14, NMRK2, NMRK1, NAPRT, NUDT12, ENPP3, ENPP1, NMNAT2, NMNAT3, NMNAT1, NADSYN1, NAMPT, NADK, NADK2, ACP5, ACP4, ACP1, PXYLP1, ACP6, ACP7, PNP, CD38, BST1, SIRT6, ART4, ART1, ART3, ART5, NNMT

Subsystem: Nicotinate and nicotinamide metabolism